AGORA2 Enterococcus faecium 1231410: Others
Organism: Enterococcus faecium 1231410
4 reactions and 10 genes.

1. Malonate decarboxylase (MALDC), EC 4.1.1.89
   Malonate + H+ -> Acetate + CO2  (cytosol)
   Genes: EFTG_RS14400 and EFTG_RS14415 and unknown gene and EFTG_RS14410 and unknown gene and EFTG_RS14405 and unknown gene
   MetaNetX MNXR8903

2. Trimetaphosphate hydrolase (TMPH)
   H2O + Trimetaphosphate <-> H+ + triphosphate(5-)  (cytosol)
   Genes: E6A31_RS12765 [WP_002287450.1]

3. triphosphoribosyl-dephospho-CoA synthase (TPRDPCOAS)
   ATP + Dephospho-CoA + H+ <-> Adenine + 2-(5-triphosphoribosyl)-3-dephospho-CoA  (cytosol)
   Genes: upp [WP_002294095.1] or EFTG_RS08290 or WP_002289038.1 or EFTG_RS16035

4. Peptide-methionine thioredoxin-disulfide S-oxidoreductase (TRDOXOX)
   H2O + Peptide-L-methionine + Oxidized thioredoxin <-> Peptide-L-methionine (R)-S-oxide + Reduced thioredoxin  (cytosol)
   Genes: EFTG_RS13695
   MetaNetX MNXR85179

Genes: EFTG_RS14400, EFTG_RS14415, EFTG_RS14410, EFTG_RS14405, E6A31_RS12765, upp, EFTG_RS08290, WP_002289038.1, EFTG_RS16035, EFTG_RS13695